Lactobacillus plantarum strain P67 (Tjmoutinho/Lactobacillus): Steroid biosynthesis
Organism: Lactiplantibacillus plantarum
4 reactions and 1 gene.
The model file names no subsystems; reactions are grouped by the subsystem or pathway that their identifiers have in BiGG, VMH, KEGG or MetaCyc, so a group may be only a fragment of its pathway.

- S-Adenosyl-L-methionine + Cycloartenol ⇌ S-Adenosyl-homocysteine + H+ + 24-Methylenecycloartanol in the cytosol. rxn07312 (EC 2.1.1.41), encoded by 1590_._332_._peg_._1213.
- S-Adenosyl-L-methionine + Zymosterol ⇌ S-Adenosyl-homocysteine + H+ + Fecosterol in the cytosol. S-Adenosyl-L-methionine:zymosterol C-methyltransferase (EC 2.1.1.41), encoded by 1590_._332_._peg_._1213.
- Lanosterol → Squalene 2,3-oxide in the cytosol. (S)-2,3-Epoxysqualene mutase (cyclizing, lanosterol-forming) (EC 5.4.99.7), no gene assigned.
- H2O + NADP + Squalene 2,3-oxide → NADPH + O2 + H+ + Supraene in the cytosol. squalene,NADPH:oxygen oxidoreductase (2,3-epoxidizing) (EC 1.14.13.132, 1.14.99.7), no gene assigned.